Propanoate metabolism - Blattabacterium sp. (Nauphoeta cinerea)
KEGG pathway blu00640
Organism: Blattabacterium sp. (Nauphoeta cinerea) (Prokaryotes > Bacteria > Bacteroidota > Blattabacterium)
Genes are placed on KEGG's reference pathway by orthology. The organism may not use every step.
Class: Metabolism > Carbohydrate metabolism

Reactions:
  Enzyme N6-(dihydrolipoyl)lysine => Enzyme N6-(lipoyl)lysine. Enzyme N6-(dihydrolipoyl)lysine + NAD+ <=> Enzyme N6-(lipoyl)lysine + NADH + H+ (R07618, EC 1.8.1.4). Catalysed by dihydrolipoyl dehydrogenase: K645_726, K645_1031.
  Acetyl-CoA => Malonyl-CoA. ATP + Acetyl-CoA + HCO3- <=> ADP + Orthophosphate + Malonyl-CoA (R00742, EC 6.4.1.2). Catalysed by acetyl-CoA carboxylase, biotin carboxylase subunit: K645_2451; acetyl-CoA carboxylase carboxyl transferase subunit alpha: K645_761; acetyl-CoA carboxylase carboxyl transferase subunit beta: K645_2251; acetyl-CoA carboxylase biotin carboxyl carrier protein: K645_2446.
  Succinate <=> Succinyl-CoA. ATP + Succinate + CoA <=> ADP + Orthophosphate + Succinyl-CoA (R00405, EC 6.2.1.5). Catalysed by succinyl-CoA synthetase alpha subunit: K645_221; succinyl-CoA synthetase beta subunit: K645_2791.
